bin18.mdl (vicru93/Community-scale-metabolic-modelling-in-AD): Inorganic Ion Transport and Metabolism
Organism: an organism or community that the file does not name
10 reactions and 10 genes.
The model file names no subsystems; reactions are grouped by the subsystem or pathway that their identifiers have in BiGG, VMH, KEGG or MetaCyc, so a group may be only a fragment of its pathway.

reaction | equation | compartment | EC | gene rule | PMID
Cadmium-translocating P-type ATPase | H2O [cytosol] + ATP [cytosol] + Cd2+ [cytosol] => ADP [cytosol] + Phosphate [cytosol] + H+ [cytosol] + Cd2+ [extracellular space] | several | 3.6.3.3, 3.6.3.46 | bin18_SPAdes_re-assembly_contigs.fa_assembly.RAST.CDS.993 and bin18_SPAdes_re-assembly_contigs.fa_assembly.RAST.CDS.454 | -
arsenate reductase | 2 GSH + H+ + Arsenate <=> H2O + Oxidized glutathione + Arsenite | cytosol | - | bin18_SPAdes_re-assembly_contigs.fa_assembly.RAST.CDS.1489 and bin18_SPAdes_re-assembly_contigs.fa_assembly.RAST.CDS.1489_mRNA | -
Copper-transporting ATPase | H2O [cytosol] + ATP [cytosol] + Cu2+ [cytosol] => ADP [cytosol] + Phosphate [cytosol] + Cu2+ [extracellular space] + H+ [cytosol] | several | 3.6.3.4, 3.6.3.- | bin18_SPAdes_re-assembly_contigs.fa_assembly.RAST.CDS.379_mRNA and bin18_SPAdes_re-assembly_contigs.fa_assembly.RAST.CDS.993 and bin18_SPAdes_re-assembly_contigs.fa_assembly.RAST.CDS.454 and bin18_SPAdes_re-assembly_contigs.fa_assembly.RAST.CDS.379 | -
Chloride/proton antiport | H+ [cytosol] + 2 Cl- [extracellular space] <=> H+ [extracellular space] + 2 Cl- [cytosol] | several | - | bin18_SPAdes_re-assembly_contigs.fa_assembly.RAST.CDS.772_mRNA and bin18_SPAdes_re-assembly_contigs.fa_assembly.RAST.CDS.772 | -
cobalt (Co+2) transport via diffusion (extracellular to periplasm) | Co2+ [cytosol] <=> Co2+ [extracellular space] | several | - | bin18_SPAdes_re-assembly_contigs.fa_assembly.RAST.CDS.1342_mRNA and bin18_SPAdes_re-assembly_contigs.fa_assembly.RAST.CDS.1342 | -
Mercury (Hg+2) ABC transporter (periplasm) | H2O [cytosol] + ATP [cytosol] + Hg2+ [cytosol] => ADP [cytosol] + Phosphate [cytosol] + H+ [cytosol] + Hg2+ [extracellular space] | several | - | bin18_SPAdes_re-assembly_contigs.fa_assembly.RAST.CDS.993 and bin18_SPAdes_re-assembly_contigs.fa_assembly.RAST.CDS.454 | -
ATP phosphohydrolase (ferric-ion-transporting) | H2O [cytosol] + ATP [cytosol] + fe3 [extracellular space] => ADP [cytosol] + Phosphate [cytosol] + H+ [cytosol] + fe3 [cytosol] | several | 3.6.3.30 | - | -
enterobactin Fe(III) binding (spontaneous) | Enterobactin + fe3 <=> Fe-enterochlin | extracellular space | - | - | -
nitric oxide transport via diffusion (extracellular to periplasm) | NO [cytosol] <=> NO [extracellular space] | several | - | - | -
nitrious oxide transport via diffusion (extracellular to periplasm) | Nitrous oxide [cytosol] <=> Nitrous oxide [extracellular space] | several | - | - | -

Genes: bin18_SPAdes_re-assembly_contigs.fa_assembly.RAST.CDS.993, bin18_SPAdes_re-assembly_contigs.fa_assembly.RAST.CDS.454, bin18_SPAdes_re-assembly_contigs.fa_assembly.RAST.CDS.1489, bin18_SPAdes_re-assembly_contigs.fa_assembly.RAST.CDS.1489_mRNA, bin18_SPAdes_re-assembly_contigs.fa_assembly.RAST.CDS.379_mRNA, bin18_SPAdes_re-assembly_contigs.fa_assembly.RAST.CDS.379, bin18_SPAdes_re-assembly_contigs.fa_assembly.RAST.CDS.772_mRNA, bin18_SPAdes_re-assembly_contigs.fa_assembly.RAST.CDS.772, bin18_SPAdes_re-assembly_contigs.fa_assembly.RAST.CDS.1342_mRNA, bin18_SPAdes_re-assembly_contigs.fa_assembly.RAST.CDS.1342